Glycerophospholipid metabolism in Acinetobacter lwoffii TG19636 (part 1 of 2)
Subsystem of AGORA2 Acinetobacter lwoffii TG19636, a genome-scale metabolic model of Acinetobacter lwoffii TG19636, version 2.01. It holds 188 reactions and 59 genes.

- 2-Acyl-1-(1-Alkenyl)-Sn-Glycero-3-Phosphate + Water ⇌ 1-Alkenyl-2-acylglycerol + 2 proton + hydrogenphosphate in the cytosol. 2-Acyl-1-(1-alkenyl)-sn-glycero-3-phosphate hydrolase, encoded by WP_005267166.1.
- 1-alkyl 2-acylglycerol + CDP-ethanolamine(1-) + proton → 1-alkyl 2-acylglycerol 3-phosphoethanolamine + CMP + Water in the cytosol. Alkyl Acylglycerol Phosphoethanolamine Transferase, encoded by WP_005265518.1 or B799_RS0102975.
- 14-methyl-hexa-decanoyl-ACP + Coenzyme A ⇌ acyl carrier protein + fa12coa,Anteiso-C17:0 CoA Anteisoheptadecanoyl-CoA in the cytosol. 14-methyl-hexa-decanoyl-ACP[acyl-carrier-protein] transferase (EC 2.3.1.180), encoded by B799_RS0113735 or WP_004730620.1. MetaNetX MNXR53361.
- 2-methylbutanoyl-CoA(4-) + acyl carrier protein ⇌ 2-methylbutanoyl-ACP,2-methylbutyryl-ACP + Coenzyme A in the cytosol. 2-methylbutanoyl-CoA[acyl-carrier-protein] transferase (EC 2.3.1.180), encoded by B799_RS0113735 or WP_004730620.1. MetaNetX MNXR53357.
- 12-methyl-tetra-decanoyl-ACP + Coenzyme A ⇌ acyl carrier protein + fa4coa,Anteiso-C15:0 CoA Anteisopentadecanoyl-CoA in the cytosol. 12-methyl-tetra-decanoyl-ACP[acyl-carrier-protein] transferase (EC 2.3.1.180), encoded by WP_004730620.1 or B799_RS0113735. MetaNetX MNXR53360.
- acyl carrier protein + isobutyryl-CoA(4-) ⇌ 2-methylpropionyl-ACP,isobutyryl-ACP + Coenzyme A in the cytosol. 2-methylpropionyl-CoA[acyl-carrier-protein] transferase (EC 2.3.1.180), encoded by B799_RS0113735 or WP_004730620.1. MetaNetX MNXR53359.
- 14-methyl-pentadecanoyl-ACP + Coenzyme A ⇌ acyl carrier protein + fa6coa,Iso-C16:0 CoA Isohexadecanoyl-CoA in the cytosol. 14-methyl-pentadecanoyl-ACP[acyl-carrier-protein] transferase (EC 2.3.1.180), encoded by WP_004730620.1 or B799_RS0113735. MetaNetX MNXR53365.
- 15-methyl-hexa-decanoyl-ACP + Coenzyme A ⇌ acyl carrier protein + fa11coa, Iso-C17:0 CoA Isoheptadecanoyl-CoA in the cytosol. 15-methyl-hexa-decanoyl-ACP[acyl-carrier-protein] transferase (EC 2.3.1.180), encoded by B799_RS0113735 or WP_004730620.1. MetaNetX MNXR53363.
- 13-methyl-tetra-decanoyl-ACP + Coenzyme A ⇌ acyl carrier protein + fa3coa,Iso-C15:0 CoA Isopentadecanoyl-CoA in the cytosol. 13-methyl-tetra-decanoyl-ACP[acyl-carrier-protein] transferase (EC 2.3.1.180), encoded by WP_004730620.1 or B799_RS0113735. MetaNetX MNXR53362.
- 12-methyl-tridecanoyl-ACP + Coenzyme A ⇌ acyl carrier protein + fa1coa,Iso-C14:0 CoA Isotetradecanoyl-CoA in the cytosol. 12-methyl-tridecanoyl-ACP[acyl-carrier-protein] transferase (EC 2.3.1.180), encoded by B799_RS0113735 or WP_004730620.1. MetaNetX MNXR53364.
- acyl carrier protein + Isovaleryl-CoA ⇌ 3-methylbutanoyl-ACP,isovaleryl-ACP + Coenzyme A in the cytosol. 3-methylbutanoyl-CoA[acyl-carrier-protein] transferase (EC 2.3.1.180), encoded by B799_RS0113735 or WP_004730620.1. MetaNetX MNXR53358.
- Coenzyme A + Palmitoyl-ACP (n-C16:0ACP) ⇌ acyl carrier protein + Palmitoyl-CoA (n-C16:0CoA) in the cytosol. hexadecanoyl-ACP[acyl-carrier-protein] transferase (EC 2.3.1.180), encoded by B799_RS0113735 or WP_004730620.1. MetaNetX MNXR78083.
- Coenzyme A + Octadecanoyl-ACP (n-C18:0ACP) ⇌ acyl carrier protein + Stearoyl-CoA (n-C18:0CoA) in the cytosol. stearyl-ACP[acyl-carrier-protein] transferase (EC 2.3.1.180), encoded by B799_RS0113735 or WP_004730620.1. MetaNetX MNXR53368.
- Coenzyme A + Myristoyl-ACP (n-C14:0ACP) ⇌ acyl carrier protein + Tetradecanoyl-CoA (n-C14:0CoA) in the cytosol. tetradecanoyl-ACP[acyl-carrier-protein] transferase (EC 2.3.1.180), encoded by B799_RS0113735 or WP_004730620.1. MetaNetX MNXR53366.
- 1-tetradecanoyl-sn-glycerol 3-phosphate + Tetradecanoyl-CoA (n-C14:0CoA) → Coenzyme A + 1,2-ditetradecanoyl-sn-glycerol 3-phosphate in the cytosol. myristoyl-1-acylglycerol-3-phosphate O-acyltransferase (EC 2.3.1.51), encoded by B799_RS0105435 or B799_RS0118130. MetaNetX MNXR94333.
- CTP + proton + 1,2-ditetradecanoyl-sn-glycerol 3-phosphate → CDP-1,2-ditetradecanoylglycerol + Diphosphate in the cytosol. CDP-diacylglycerol synthetase (n-C14:0) (EC 2.7.7.41), encoded by WP_004279883.1 or B799_RS0115685. MetaNetX MNXR82152.
- CDP-1,2-ditetradecanoylglycerol + Glycerol 3-phosphate → CMP + proton + Phosphatidylglycerophosphate (ditetradecanoyl, n-C14:0) in the cytosol. Phosphatidylglycerol synthase (n-C14:0) (EC 2.7.8.5), encoded by pgsA or B799_RS0110680. MetaNetX MNXR69693.
- Water + Phosphatidylglycerophosphate (ditetradecanoyl, n-C14:0) → Phosphatidylglycerol (ditetradecanoyl, n-C14:0) + hydrogenphosphate in the cytosol. phosphatidylglycerol phosphate phosphatase (n-C14:0) (EC 3.1.3.27), encoded by B799_RS0103430 or WP_026056540.1. MetaNetX MNXR94243.
- 2 Phosphatidylglycerol (ditetradecanoyl, n-C14:0) ⇌ cardiolipin (tetratetradecanoyl, n-C14:0) + Glycerol in the cytosol. myristoyl-cardiolipin synthase (EC 2.7.8.-), encoded by B799_RS0106735 or B799_RS0118125. MetaNetX MNXR94338.
- 2 Phosphatidylglycerol (dihexadecanoyl, n-C16:0) ⇌ cardiolipin (tetrahexadecanoyl, n-C16:0) + Glycerol in the cytosol. palmitoyl-cardiolipin synthase (EC 2.7.8.-), encoded by B799_RS0106735 or B799_RS0118125. MetaNetX MNXR80553.
- 2 Phosphatidylglycerol (dioctadecanoyl, n-C18:0) ⇌ cardiolipin (tetraoctadecanoyl, n-C18:0) + Glycerol in the cytosol. stearoyl-cardiolipin synthase (EC 2.7.8.-), encoded by B799_RS0118125 or B799_RS0106735. MetaNetX MNXR80555.
- 2 Phosphatidylglycerol (12-methyl-tetradecanoyl, anteiso-C15) ⇌ cardiolipin (12-methyl-tetradecanoyl, anteiso-C15) + Glycerol in the cytosol. anteisopentadecanoyl-cardiolipin synthase (EC 2.7.8.-), encoded by B799_RS0118125 or B799_RS0106735. MetaNetX MNXR80560.
- 2 Phosphatidylglycerol (14-methyl-hexadecanoyl, anteiso-C17) ⇌ cardiolipin (14-methyl-hexadecanoyl, anteiso-C17) + Glycerol in the cytosol. anteisoheptadecanoyl-cardiolipin synthase (EC 2.7.8.-), encoded by B799_RS0118125 or B799_RS0106735. MetaNetX MNXR80557.
- 2 Phosphatidylglycerol (12-methyltridecanoyl, iso-C14) ⇌ cardiolipin (12-methyl-tridecanoyl, iso-C14) + Glycerol in the cytosol. isotetradecanoyl-cardiolipin synthase (EC 2.7.8.-), encoded by B799_RS0106735 or B799_RS0118125. MetaNetX MNXR80558.
- 2 Phosphatidylglycerol (13-methyltetradecanoyl, iso-C15) ⇌ cardiolipin (13-methyl-tetradecanoyl, iso-C15) + Glycerol in the cytosol. isopentadecanoyl-cardiolipin synthase (EC 2.7.8.-), encoded by B799_RS0106735 or B799_RS0118125. MetaNetX MNXR80559.
- 2 Phosphatidylglycerol (14-methylpentadecanoyl, iso-C16) ⇌ cardiolipin (14-methyl-pentadecanoyl, iso-C16) + Glycerol in the cytosol. isohexadecanoyl-cardiolipin synthase (EC 2.7.8.-), encoded by B799_RS0106735 or B799_RS0118125. MetaNetX MNXR80561.
- 2 Phosphatidylglycerol (15-methyl-hexadecanoyl, iso-C17) ⇌ cardiolipin (15-methyl-hexadecanoyl, iso-C17) + Glycerol in the cytosol. isoheptadecanoyl-cardiolipin synthase (EC 2.7.8.-), encoded by B799_RS0106735 or B799_RS0118125. MetaNetX MNXR80556.
- ATP + Glycerol → ADP + Glycerol 3-phosphate + proton in the cytosol. Glycerol Kinase (EC 2.7.1.30), encoded by B799_RS0109735 or WP_005267342.1. Rhea 21647; KEGG R00847; MetaNetX MNXR100348.
- Dodecanoyl-ACP (n-C12:0ACP) + Glycerol 3-phosphate → 1-acyl-sn-glycerol 3-phosphate(2-) + acyl carrier protein in the cytosol. glycerol-3-phosphate acyltransferase (C12:0) (EC 2.3.1.15), encoded by B799_RS0110075. MetaNetX MNXR55513.
- 1-acyl-sn-glycerol 3-phosphate(2-) + Dodecanoyl-ACP (n-C12:0ACP) → acyl carrier protein + 1,2-didodecanoyl-sn-glycerol 3-phosphate in the cytosol. 1-tetradecanoyl-sn-glycerol 3-phosphate O-acyltransferase (n-C12:0) (EC 2.3.1.51), encoded by B799_RS0118130 or B799_RS0105435. MetaNetX MNXR68311.
- CTP + proton + 1,2-didodecanoyl-sn-glycerol 3-phosphate → CDP-1,2-didodecanoylglycerol + Diphosphate in the cytosol. CDP-diacylglycerol synthetase (n-C12:0) (EC 2.7.7.41), encoded by WP_004279883.1 or B799_RS0115685. MetaNetX MNXR68647.
- CDP-1,2-didodecanoylglycerol + Glycerol 3-phosphate → CMP + proton + Phosphatidylglycerophosphate (didodecanoyl, n-C12:0) in the cytosol. Phosphatidylglycerol synthase (n-C12:0) (EC 2.7.8.5), encoded by pgsA or B799_RS0110680. MetaNetX MNXR69692.
- Water + Phosphatidylglycerophosphate (didodecanoyl, n-C12:0) → Phosphatidylglycerol (didodecanoyl, n-C12:0) + hydrogenphosphate in the cytosol. phosphatidylglycerol phosphate phosphatase (n-C14:0) (EC 3.1.3.27), encoded by B799_RS0103430 or WP_026056540.1. MetaNetX MNXR69680.
- CDP-1,2-didodecanoylglycerol + L-serine → CMP + proton + phosphatidylserine (didodecanoyl, n-C12:0) in the cytosol. Phosphatidylserine syntase (n-C12:0) (EC 2.7.8.8), encoded by B799_RS0109180 or WP_004732196.1. MetaNetX MNXR69812.
- proton + phosphatidylserine (didodecanoyl, n-C12:0) → Carbon dioxide + phosphatidylethanolamine (didodecanoyl, n-C12:0) in the cytosol. Phosphatidylserine decarboxylase (n-C12:0) (EC 4.1.1.65), encoded by B799_RS0107475 or WP_004281264.1. MetaNetX MNXR84034.
- 1-acyl-sn-glycerol 3-phosphate(2-) + Water → laurate + Glycerol 3-phosphate + proton in the cytosol. Lysophospholipase L1 (2-acylglycerophosphotidate, n-C12:0) (EC 3.1.1.5), encoded by B799_RS0102355 or B799_RS0103470 or B799_RS0117085. MetaNetX MNXR3269.
- Glycerol 3-phosphate + Myristoyl-ACP (n-C14:0ACP) → 1-tetradecanoyl-sn-glycerol 3-phosphate + acyl carrier protein in the cytosol. glycerol-3-phosphate acyltransferase (C14:0) (EC 2.3.1.15), encoded by B799_RS0110075. MetaNetX MNXR69065.
- 1-tetradecanoyl-sn-glycerol 3-phosphate + Myristoyl-ACP (n-C14:0ACP) → acyl carrier protein + 1,2-ditetradecanoyl-sn-glycerol 3-phosphate in the cytosol. 1-tetradecanoyl-sn-glycerol 3-phosphate O-acyltransferase (n-C14:0) (EC 2.3.1.51), encoded by B799_RS0105435 or B799_RS0118130. MetaNetX MNXR81582.
- 1-tetradecanoyl-sn-glycerol 3-phosphate + Water → Glycerol 3-phosphate + proton + tetradecanoate (n-C14:0) in the cytosol. Lysophospholipase L1 (2-acylglycerophosphotidate, n-C14:0) (EC 3.1.1.5), encoded by B799_RS0102355 or B799_RS0103470 or B799_RS0117085. MetaNetX MNXR3270.
- Glycerol 3-phosphate + cis-tetradec-7-enoyl-[acyl-carrier protein] (n-C14:1) → 1-tetradec-7-enoyl-sn-glycerol 3-phosphate + acyl carrier protein in the cytosol. glycerol-3-phosphate acyltransferase (C14:1) (EC 2.3.1.15), encoded by B799_RS0110075. MetaNetX MNXR69066.
- 1-tetradec-7-enoyl-sn-glycerol 3-phosphate + cis-tetradec-7-enoyl-[acyl-carrier protein] (n-C14:1) → acyl carrier protein + 1,2-ditetradec-7-enoyl-sn-glycerol 3-phosphate in the cytosol. 1-tetradec-7-enoyl-sn-glycerol 3-phosphate O-acyltransferase (n-C14:1) (EC 2.3.1.51), encoded by B799_RS0118130 or B799_RS0105435. MetaNetX MNXR68313.
- CTP + proton + 1,2-ditetradec-7-enoyl-sn-glycerol 3-phosphate → CDP-1,2-ditetradec-7-enoylglycerol + Diphosphate in the cytosol. CDP-diacylglycerol synthetase (n-C14:1) (EC 2.7.7.41), encoded by WP_004279883.1 or B799_RS0115685. MetaNetX MNXR68649.
- CDP-1,2-ditetradec-7-enoylglycerol + Glycerol 3-phosphate → CMP + proton + Phosphatidylglycerophosphate (ditetradec-7-enoyl, n-C14:1) in the cytosol. Phosphatidylglycerol synthase (n-C14:1) (EC 2.7.8.5), encoded by pgsA or B799_RS0110680. MetaNetX MNXR69694.
- Water + Phosphatidylglycerophosphate (ditetradec-7-enoyl, n-C14:1) → Phosphatidylglycerol (ditetradec-7-enoyl, n-C14:1) + hydrogenphosphate in the cytosol. phosphatidylglycerol phosphate phosphatase (n-C14:1) (EC 3.1.3.27), encoded by WP_026056540.1 or B799_RS0103430. MetaNetX MNXR94244.
- CDP-1,2-ditetradec-7-enoylglycerol + L-serine → CMP + proton + phosphatidylserine (ditetradec-7-enoyl, n-C14:1) in the cytosol. Phosphatidylserine syntase (n-C14:1) (EC 2.7.8.8), encoded by WP_004732196.1 or B799_RS0109180. MetaNetX MNXR69814.
- proton + phosphatidylserine (ditetradec-7-enoyl, n-C14:1) → Carbon dioxide + phosphatidylethanolamine (ditetradec-7-enoyl, n-C14:1) in the cytosol. Phosphatidylserine decarboxylase (n-C14:1) (EC 4.1.1.65), encoded by WP_004281264.1 or B799_RS0107475. MetaNetX MNXR94266.
- 1-tetradec-7-enoyl-sn-glycerol 3-phosphate + Water → Glycerol 3-phosphate + proton + tetradecenoate (n-C14:1) in the cytosol. Lysophospholipase L1 (2-acylglycerophosphotidate, n-C14:1) (EC 3.1.1.5), encoded by B799_RS0102355 or B799_RS0117085 or B799_RS0103470. MetaNetX MNXR69333.
- Glycerol 3-phosphate + Palmitoyl-ACP (n-C16:0ACP) → 1-hexadecanoyl-sn-glycerol 3-phosphate + acyl carrier protein in the cytosol. glycerol-3-phosphate acyltransferase (C16:0) (EC 2.3.1.15), encoded by B799_RS0110075. MetaNetX MNXR69067.
- 1-hexadecanoyl-sn-glycerol 3-phosphate + Palmitoyl-CoA (n-C16:0CoA) → Coenzyme A + 1,2-dihexadecanoyl-sn-glycerol 3-phosphate in the cytosol. palmitoyl-1-acylglycerol-3-phosphate O-acyltransferase (EC 2.3.1.51), encoded by B799_RS0118130 or B799_RS0105435. MetaNetX MNXR94332.
- CTP + proton + 1,2-dihexadecanoyl-sn-glycerol 3-phosphate → CDP-1,2-dihexadecanoylglycerol + Diphosphate in the cytosol. CDP-diacylglycerol synthetase (n-C16:0) (EC 2.7.7.41), encoded by B799_RS0115685 or WP_004279883.1. MetaNetX MNXR82153.
- CDP-1,2-dihexadecanoylglycerol + Glycerol 3-phosphate → CMP + proton + Phosphatidylglycerophosphate (dihexadecanoyl, n-C16:0) in the cytosol. Phosphatidylglycerol synthase (n-C16:0) (EC 2.7.8.5), encoded by B799_RS0110680 or pgsA. MetaNetX MNXR69695.
- Water + Phosphatidylglycerophosphate (dihexadecanoyl, n-C16:0) → Phosphatidylglycerol (dihexadecanoyl, n-C16:0) + hydrogenphosphate in the cytosol. phosphatidylglycerol phosphate phosphatase (n-C16:0) (EC 3.1.3.27), encoded by WP_026056540.1 or B799_RS0103430. MetaNetX MNXR69683.
- CDP-1,2-dihexadecanoylglycerol + L-serine → CMP + proton + phosphatidylserine (dihexadecanoyl, n-C16:0) in the cytosol. Phosphatidylserine syntase (n-C16:0) (EC 2.7.8.8), encoded by WP_004732196.1 or B799_RS0109180. MetaNetX MNXR69815.
- proton + phosphatidylserine (dihexadecanoyl, n-C16:0) → Carbon dioxide + phosphatidylethanolamine (dihexadecanoyl, n-C16:0) in the cytosol. Phosphatidylserine decarboxylase (n-C16:0) (EC 4.1.1.65), encoded by B799_RS0107475 or WP_004281264.1. MetaNetX MNXR69804.
- 1-hexadecanoyl-sn-glycerol 3-phosphate + Palmitoyl-ACP (n-C16:0ACP) → acyl carrier protein + 1,2-dihexadecanoyl-sn-glycerol 3-phosphate in the cytosol. 1-hexadecanoyl-sn-glycerol 3-phosphate O-acyltransferase (n-C16:0) (EC 2.3.1.51), encoded by B799_RS0105435 or B799_RS0118130. MetaNetX MNXR81583.
- 1-hexadecanoyl-sn-glycerol 3-phosphate + Water → Glycerol 3-phosphate + proton + Hexadecanoate (n-C16:0) in the cytosol. Lysophospholipase L1 (2-acylglycerophosphotidate, n-C16:0) (EC 3.1.1.5), encoded by B799_RS0103470 or B799_RS0117085 or B799_RS0102355. MetaNetX MNXR69334.
- Glycerol 3-phosphate + cis-hexadec-9-enoyl-[acyl-carrier protein] (n-C16:1) → 1-hexadec-9-enoyl-sn-glycerol 3-phosphate + acyl carrier protein in the cytosol. glycerol-3-phosphate acyltransferase (C16:1) (EC 2.3.1.15), encoded by B799_RS0110075. MetaNetX MNXR82925.
- 1-hexadec-9-enoyl-sn-glycerol 3-phosphate + cis-hexadec-9-enoyl-[acyl-carrier protein] (n-C16:1) → acyl carrier protein + 1,2-dihexadec-9-enoyl-sn-glycerol 3-phosphate in the cytosol. 1-hexadec-7-enoyl-sn-glycerol 3-phosphate O-acyltransferase (n-C16:1) (EC 2.3.1.51), encoded by B799_RS0105435 or B799_RS0118130. MetaNetX MNXR81585.
- CTP + proton + 1,2-dihexadec-9-enoyl-sn-glycerol 3-phosphate → CDP-1,2-dihexadec-9-enoylglycerol + Diphosphate in the cytosol. CDP-diacylglycerol synthetase (n-C16:1) (EC 2.7.7.41), encoded by B799_RS0115685 or WP_004279883.1. MetaNetX MNXR68652.
- CDP-1,2-dihexadec-9-enoylglycerol + Glycerol 3-phosphate → CMP + proton + Phosphatidylglycerophosphate (dihexadec-9-enoyl, n-C16:1) in the cytosol. Phosphatidylglycerol synthase (n-C16:1) (EC 2.7.8.5), encoded by pgsA or B799_RS0110680. MetaNetX MNXR69697.
- Water + Phosphatidylglycerophosphate (dihexadec-9-enoyl, n-C16:1) → Phosphatidylglycerol (dihexadec-9-enoyl, n-C16:1) + hydrogenphosphate in the cytosol. phosphatidylglycerol phosphate phosphatase (n-C16:1) (EC 3.1.3.27), encoded by B799_RS0103430 or WP_026056540.1. MetaNetX MNXR69685.
- CDP-1,2-dihexadec-9-enoylglycerol + L-serine → CMP + proton + phosphatidylserine (dihexadec-9-enoyl, n-C16:1) in the cytosol. Phosphatidylserine syntase (n-C16:1) (EC 2.7.8.8), encoded by B799_RS0109180 or WP_004732196.1. MetaNetX MNXR69816.
- proton + phosphatidylserine (dihexadec-9-enoyl, n-C16:1) → Carbon dioxide + phosphatidylethanolamine (dihexadec-9enoyl, n-C16:1) in the cytosol. Phosphatidylserine decarboxylase (n-C16:1) (EC 4.1.1.65), encoded by WP_004281264.1 or B799_RS0107475. MetaNetX MNXR84036.
- 1-hexadec-9-enoyl-sn-glycerol 3-phosphate + Water → Glycerol 3-phosphate + proton + Hexadecenoate (n-C16:1) in the cytosol. Lysophospholipase L1 (2-acylglycerophosphotidate, n-C16:1) (EC 3.1.1.5), encoded by B799_RS0102355 or B799_RS0103470 or B799_RS0117085. MetaNetX MNXR80380.
- Glycerol 3-phosphate + Octadecanoyl-ACP (n-C18:0ACP) → 1-octadecanoyl-sn-glycerol 3-phosphate + acyl carrier protein in the cytosol. glycerol-3-phosphate acyltransferase (C18:0) (EC 2.3.1.15), encoded by B799_RS0110075. MetaNetX MNXR82926.
- 1-octadecanoyl-sn-glycerol 3-phosphate + Stearoyl-CoA (n-C18:0CoA) → Coenzyme A + 1,2-dioctadecanoyl-sn-glycerol 3-phosphate in the cytosol. stearoyl-1-acylglycerol-3-phosphate O-acyltransferase (EC 2.3.1.51), encoded by B799_RS0105435 or B799_RS0118130. MetaNetX MNXR94334.
- CTP + proton + 1,2-dioctadecanoyl-sn-glycerol 3-phosphate → CDP-1,2-dioctadecanoylglycerol + Diphosphate in the cytosol. CDP-diacylglycerol synthetase (n-C18:0) (EC 2.7.7.41), encoded by WP_004279883.1 or B799_RS0115685. MetaNetX MNXR82154.
- CDP-1,2-dioctadecanoylglycerol + Glycerol 3-phosphate → CMP + proton + Phosphatidylglycerophosphate (dioctadecanoyl, n-C18:0) in the cytosol. Phosphatidylglycerol synthase (n-C18:0) (EC 2.7.8.5), encoded by B799_RS0110680 or pgsA. MetaNetX MNXR69698.
- Water + Phosphatidylglycerophosphate (dioctadecanoyl, n-C18:0) → Phosphatidylglycerol (dioctadecanoyl, n-C18:0) + hydrogenphosphate in the cytosol. phosphatidylglycerol phosphate phosphatase (n-C18:0) (EC 3.1.3.27), encoded by B799_RS0103430 or WP_026056540.1. MetaNetX MNXR69686.
- CDP-1,2-dioctadecanoylglycerol + L-serine → CMP + proton + phosphatidylserine (dioctadecanoyl, n-C18:0) in the cytosol. Phosphatidylserine syntase (n-C18:0) (EC 2.7.8.8), encoded by B799_RS0109180 or WP_004732196.1. MetaNetX MNXR69817.
- proton + phosphatidylserine (dioctadecanoyl, n-C18:0) → Carbon dioxide + phosphatidylethanolamine (dioctadecanoyl, n-C18:0) in the cytosol. Phosphatidylserine decarboxylase (n-C18:0) (EC 4.1.1.65), encoded by B799_RS0107475 or WP_004281264.1. MetaNetX MNXR69806.
- 1-octadecanoyl-sn-glycerol 3-phosphate + Octadecanoyl-ACP (n-C18:0ACP) → acyl carrier protein + 1,2-dioctadecanoyl-sn-glycerol 3-phosphate in the cytosol. 1-octadecanoyl-sn-glycerol 3-phosphate O-acyltransferase (n-C18:0) (EC 2.3.1.51), encoded by B799_RS0105435 or B799_RS0118130. MetaNetX MNXR81586.
- 1-octadecanoyl-sn-glycerol 3-phosphate + Water → Glycerol 3-phosphate + proton + octadecanoate (n-C18:0) in the cytosol. Lysophospholipase L1 (2-acylglycerophosphotidate, n-C18:0) (EC 3.1.1.5), encoded by B799_RS0117085 or B799_RS0103470 or B799_RS0102355. MetaNetX MNXR69336.
- Glycerol 3-phosphate + cis-octadec-11-enoyl-[acyl-carrier protein] (n-C18:1) → 1-octadec-11-enoyl-sn-glycerol 3-phosphate + acyl carrier protein in the cytosol. glycerol-3-phosphate acyltransferase (C18:1) (EC 2.3.1.15), encoded by B799_RS0110075. MetaNetX MNXR82928.
- 1-octadec-11-enoyl-sn-glycerol 3-phosphate + cis-octadec-11-enoyl-[acyl-carrier protein] (n-C18:1) → acyl carrier protein + 1,2-dioctadec-11-enoyl-sn-glycerol 3-phosphate in the cytosol. 1-octadec-7-enoyl-sn-glycerol 3-phosphate O-acyltransferase (n-C18:1) (EC 2.3.1.51), encoded by B799_RS0105435 or B799_RS0118130. MetaNetX MNXR81588.
- CTP + proton + 1,2-dioctadec-11-enoyl-sn-glycerol 3-phosphate → CDP-1,2-dioctadec-11-enoylglycerol + Diphosphate in the cytosol. CDP-diacylglycerol synthetase (n-C18:1) (EC 2.7.7.41), encoded by WP_004279883.1 or B799_RS0115685. MetaNetX MNXR68654.
- CDP-1,2-dioctadec-11-enoylglycerol + Glycerol 3-phosphate → CMP + proton + Phosphatidylglycerophosphate (dioctadec-11-enoyl, n-C18:1) in the cytosol. Phosphatidylglycerol synthase (n-C18:1) (EC 2.7.8.5), encoded by pgsA or B799_RS0110680. MetaNetX MNXR69699.
- Water + Phosphatidylglycerophosphate (dioctadec-11-enoyl, n-C18:1) → Phosphatidylglycerol (dioctadec-11-enoyl, n-C18:1) + hydrogenphosphate in the cytosol. phosphatidylglycerol phosphate phosphatase (n-C18:1) (EC 3.1.3.27), encoded by B799_RS0103430 or WP_026056540.1. MetaNetX MNXR69687.
- CDP-1,2-dioctadec-11-enoylglycerol + L-serine → CMP + proton + phosphatidylserine (dioctadec-11-enoyl, n-C18:1) in the cytosol. Phosphatidylserine syntase (n-C18:1) (EC 2.7.8.8), encoded by B799_RS0109180 or WP_004732196.1. MetaNetX MNXR69818.
- proton + phosphatidylserine (dioctadec-11-enoyl, n-C18:1) → Carbon dioxide + phosphatidylethanolamine (dioctadec-11-enoyl, n-C18:1) in the cytosol. Phosphatidylserine decarboxylase (n-C18:1) (EC 4.1.1.65), encoded by B799_RS0107475 or WP_004281264.1. MetaNetX MNXR69807.
- 1-octadec-11-enoyl-sn-glycerol 3-phosphate + Water → Glycerol 3-phosphate + proton + octadecenoate (n-C18:1) in the cytosol. Lysophospholipase L1 (2-acylglycerophosphotidate, n-C18:1) (EC 3.1.1.5), encoded by B799_RS0103470 or B799_RS0117085 or B799_RS0102355. MetaNetX MNXR69337.
- fa4coa,Anteiso-C15:0 CoA Anteisopentadecanoyl-CoA + Glycerol 3-phosphate + proton → 1-anteisopentadecanoyl-sn-glycerol 3-phosphate (12-methyl-tetradecanoyl, anteiso-C15) + Coenzyme A in the cytosol. anteisopentadecanoyl-glycerol-3-phosphate O-acyltransferase (EC 2.3.1.15), encoded by B799_RS0110075. MetaNetX MNXR28666.
- 1-anteisopentadecanoyl-sn-glycerol 3-phosphate (12-methyl-tetradecanoyl, anteiso-C15) + fa4coa,Anteiso-C15:0 CoA Anteisopentadecanoyl-CoA → Coenzyme A + proton + 1,2-dianteisopentadecanoyl-sn-glycerol 3-phosphate (12-methyl-tetradecanoyl, anteiso-C15) in the cytosol. anteisopentadecanoyl-1-acylglycerol-3-phosphate O-acyltransferase (EC 2.3.1.51), encoded by B799_RS0105435 or B799_RS0118130. MetaNetX MNXR28675.
- CTP + proton + 1,2-dianteisopentadecanoyl-sn-glycerol 3-phosphate (12-methyl-tetradecanoyl, anteiso-C15) → CDP-1,2-dianteisopentadecanoylglycerol (12-methyl-tetradecanoyl, anteiso-C15) + Diphosphate in the cytosol. anteisopentadecanoyl-phosphatidate cytidylyltransferase (EC 2.7.7.41), encoded by WP_004279883.1 or B799_RS0115685. MetaNetX MNXR80505.
- CDP-1,2-dianteisopentadecanoylglycerol (12-methyl-tetradecanoyl, anteiso-C15) + Glycerol 3-phosphate → CMP + proton + Phosphatidylglycerophosphate (12-methyl-tetradecanoyl, anteiso-C15) in the cytosol. anteisopentadecanoyl-CDPdiacylglycerolsn-glycerol-3-phosphate 3-phosphatidyltransferase (EC 2.7.8.5), encoded by pgsA or B799_RS0110680. MetaNetX MNXR28720.
- Water + Phosphatidylglycerophosphate (12-methyl-tetradecanoyl, anteiso-C15) → Phosphatidylglycerol (12-methyl-tetradecanoyl, anteiso-C15) + hydrogenphosphate in the cytosol. anteisopentadecanoyl-Phosphatidylglycerophosphate phosphohydrolase (EC 3.1.3.27), encoded by B799_RS0103430 or WP_026056540.1. MetaNetX MNXR28726.
- CDP-1,2-dianteisopentadecanoylglycerol (12-methyl-tetradecanoyl, anteiso-C15) + L-serine → CMP + proton + Phosphatidylserine (12-methyl-tetradecanoyl, anteiso-C15) in the cytosol. anteisopentadecanoyl-CDPdiacylglycerol-serine O-phosphatidyltransferase (EC 2.7.8.8), encoded by B799_RS0109180 or WP_004732196.1. MetaNetX MNXR28687.
- proton + Phosphatidylserine (12-methyl-tetradecanoyl, anteiso-C15) → Carbon dioxide + Phosphatidylethanolamine (12-methyl-tetradecanoyl, anteiso-C15) in the cytosol. anteisopentadecanoyl-phosphatidylserine decarboxylase (EC 4.1.1.65), encoded by B799_RS0107475 or WP_004281264.1. MetaNetX MNXR28693.
- fa12coa,Anteiso-C17:0 CoA Anteisoheptadecanoyl-CoA + Glycerol 3-phosphate → 1-anteisoheptadecanoyl-sn-glycerol 3-phosphate (14-methyl-hexadecanoyl, anteiso-C17) + Coenzyme A in the cytosol. anteisoheptadecanoyl-glycerol-3-phosphate O-acyltransferase (EC 2.3.1.15), encoded by B799_RS0110075. MetaNetX MNXR28663.
- 1-anteisoheptadecanoyl-sn-glycerol 3-phosphate (14-methyl-hexadecanoyl, anteiso-C17) + fa12coa,Anteiso-C17:0 CoA Anteisoheptadecanoyl-CoA → Coenzyme A + 1,2-dianteisoheptadecanoyl-sn-glycerol 3-phosphate (14-methyl-hexadecanoyl, anteiso-C17) in the cytosol. anteisoheptadecanoyl-1-acylglycerol-3-phosphate O-acyltransferase (EC 2.3.1.51), encoded by B799_RS0118130 or B799_RS0105435. MetaNetX MNXR28671.
- CTP + proton + 1,2-dianteisoheptadecanoyl-sn-glycerol 3-phosphate (14-methyl-hexadecanoyl, anteiso-C17) → CDP-1,2-dianteisoheptadecanoylglycerol (14-methyl-hexadecanoyl, anteiso-C17) + Diphosphate in the cytosol. anteisoheptadecanoyl-phosphatidate cytidylyltransferase (EC 2.7.7.41), encoded by B799_RS0115685 or WP_004279883.1. MetaNetX MNXR80502.
- CDP-1,2-dianteisoheptadecanoylglycerol (14-methyl-hexadecanoyl, anteiso-C17) + Glycerol 3-phosphate → CMP + proton + Phosphatidylglycerophosphate (14-methyl-hexadecanoyl, anteiso-C17) in the cytosol. anteisoheptadecanoyl-CDPdiacylglycerolsn-glycerol-3-phosphate 3-phosphatidyltransferase (EC 2.7.8.5), encoded by pgsA or B799_RS0110680. MetaNetX MNXR28717.
- Water + Phosphatidylglycerophosphate (14-methyl-hexadecanoyl, anteiso-C17) → Phosphatidylglycerol (14-methyl-hexadecanoyl, anteiso-C17) + hydrogenphosphate in the cytosol. anteisoheptadecanoyl-Phosphatidylglycerophosphate phosphohydrolase (EC 3.1.3.27), encoded by B799_RS0103430 or WP_026056540.1. MetaNetX MNXR28723.
- CDP-1,2-dianteisoheptadecanoylglycerol (14-methyl-hexadecanoyl, anteiso-C17) + L-serine → CMP + proton + Phosphatidylserine (14-methyl-hexadecanoyl, anteiso-C17) in the cytosol. anteisoheptadecanoyl-CDPdiacylglycerol-serine O-phosphatidyltransferase (EC 2.7.8.8), encoded by B799_RS0109180 or WP_004732196.1. MetaNetX MNXR28684.
- proton + Phosphatidylserine (14-methyl-hexadecanoyl, anteiso-C17) → Carbon dioxide + Phosphatidylethanolamine (14-methyl-hexadecanoyl, anteiso-C17) in the cytosol. anteisoheptadecanoyl-phosphatidylserine decarboxylase (EC 4.1.1.65), encoded by B799_RS0107475 or WP_004281264.1. MetaNetX MNXR28690.
- Glycerol 3-phosphate + proton + fa1coa,Iso-C14:0 CoA Isotetradecanoyl-CoA → 1-isotetradecanoyl-sn-glycerol 3-phosphate (12-methyl-tridecanoyl, iso-C14) + Coenzyme A in the cytosol. isotetradecanoyl-glycerol-3-phosphate O-acyltransferase (EC 2.3.1.15), encoded by B799_RS0110075. MetaNetX MNXR28664.
- 1-isotetradecanoyl-sn-glycerol 3-phosphate (12-methyl-tridecanoyl, iso-C14) + fa1coa,Iso-C14:0 CoA Isotetradecanoyl-CoA → Coenzyme A + proton + 1,2-diisotetradecanoyl-sn-glycerol 3-phosphate (12-methyl-tridecanoyl, iso-C14) in the cytosol. isotetradecanoyl-1-acylglycerol-3-phosphate O-acyltransferase (EC 2.3.1.51), encoded by B799_RS0118130 or B799_RS0105435. MetaNetX MNXR28673.